# Homologous recombination - Moraxella sp. K23
KEGG pathway morx03440
Organism: Moraxella sp. K23 (Prokaryotes > Bacteria > other Gammaproteobacteria > Moraxella)
Derived from the reference map by orthology, which does not show that the pathway is active here.
Only part of this genome's gene assignments is listed here.
Class: Genetic Information Processing > Replication and repair

Homologous recombination (HR) is essential for the accurate repair of DNA double-strand breaks (DSBs), potentially lethal lesions. HR takes place in the late S-G2 phase of the cell cycle and involves the generation of a single-stranded region of DNA, followed by strand invasion, formation of a Holliday junction, DNA synthesis using the intact strand as a template, branch migration and resolution. It is investigated that RecA/Rad51 family proteins play a central role. The breast cancer susceptibility protein Brca2 and the RecQ helicase BLM (Bloom syndrome mutated) are tumor suppressors that maintain genome integrity, at least in part, through HR.

Genes:
  pnp (MOXK23_18550): polyribonucleotide nucleotidyltransferase [K00962; EC 2.7.7.8]
  ruvC (MOXK23_06220): crossover junction endodeoxyribonuclease RuvC [K01159; EC 3.1.21.10]
  dnaB (MOXK23_06420): replicative DNA helicase [K02314; EC 5.6.2.3]
  polA (MOXK23_16040): DNA polymerase I [K02335; EC 2.7.7.7]
  dnaE (MOXK23_07780): DNA polymerase III subunit alpha [K02337; EC 2.7.7.7]
  dnaN (MOXK23_00020): DNA polymerase III subunit beta [K02338; EC 2.7.7.7]
  holA (MOXK23_05800): DNA polymerase III subunit delta [K02340; EC 2.7.7.7]
  MOXK23_15050: DNA polymerase III subunit gamma/tau [K02343; EC 2.7.7.7]
  ssb (MOXK23_15560): single-strand DNA-binding protein [K03111]
  MOXK23_14960: hypothetical protein [K03547]
  ruvA (MOXK23_10310): Holliday junction branch migration protein RuvA [K03550]
  ruvB (MOXK23_06130): holliday junction DNA helicase RuvB [K03551; EC 5.6.2.4]
  recA (MOXK23_01860): recombination protein RecA [K03553]
  recD (MOXK23_09030): exodeoxyribonuclease V alpha subunit [K03581; EC 3.1.11.5]
  recO (MOXK23_18760): DNA repair protein RecO (recombination protein O) [K03584]
  recF (MOXK23_00030): DNA replication and repair protein RecF [K03629]
  recN (MOXK23_18090): DNA repair protein RecN (Recombination protein N) [K03631]
  recJ (MOXK23_06990): single-stranded-DNA-specific exonuclease [K07462; EC 3.1.-.-]
